One subsystem of AGORA2 Escherichia coli P0302308 3, a genome-scale metabolic model of Escherichia coli P0302308 3, version 2.01: 22 reactions and 28 genes.

- ammonioacetone + H2O + O2 → Hydrogen peroxide + methylglyoxal + Ammonium in the cytosol. Aminoacetone:Oxygen Oxidoreductase (Deaminating) (Flavin-Containing) (EC 1.4.3.21, 1.4.3.4, 1.4.3.6), encoded by ECP03023083_RS09575.
- L-aspartate + ATP → 4-Phospho-L-aspartate + ADP in the cytosol. aspartate kinase, irreversible, encoded by 1116155.3.4645.peg or 1116155.3.4722.peg or 1116155.3.5199.peg.
- L-Aspartate 4-semialdehyde + NADP+ + phosphate ⇌ 4-Phospho-L-aspartate + H+ + NADPH in the cytosol. aspartate-semialdehyde dehydrogenase (EC 1.2.1.11), encoded by 1116155.3.2821_2.peg or 1116155.3.4021_2.peg.
- Choline + NAD+ → betaine aldehyde + H+ + NADH in the cytosol. choline dehydrogenase (EC 1.1.1.-, 1.1.1.1), encoded by ECP03023083_RS03235.
- betaine aldehyde + H2O + NAD+ → glycine betaine + 2 H+ + NADH in the cytosol. betaine-aldehyde dehydrogenase (EC 1.2.1.8), encoded by ECP03023083_RS03240.
- betaine aldehyde + H2O + NADP+ → glycine betaine + 2 H+ + NADPH in the cytosol. betaine-aldehyde dehydrogenase (EC 1.2.1.8), encoded by ECP03023083_RS03240.
- L-homoserine + NAD+ ⇌ L-Aspartate 4-semialdehyde + H+ + NADH in the cytosol. homoserine dehydrogenase (NADH) (EC 1.1.1.3), encoded by 1116155.3.4645_1.peg or 1116155.3.5199_1.peg.
- L-homoserine + NADP+ ⇌ L-Aspartate 4-semialdehyde + H+ + NADPH in the cytosol. homoserine dehydrogenase (NADPH) (EC 1.1.1.3), encoded by 1116155.3.4645.peg or 1116155.3.5199.peg.
- ATP + L-homoserine → ADP + H+ + O-phosphonato-L-homoserine(2-) in the cytosol. homoserine kinase (EC 2.7.1.39), encoded by 1116155.3.5200_6.peg.
- H2O + O-phosphonato-L-homoserine(2-) → phosphate + L-threonine in the cytosol. Threonine Synthase (EC 4.2.3.1), encoded by 1116155.3.5201.peg.
- L-threonine → Acetaldehyde + Glycine in the cytosol. Threonine aldolase, encoded by 1116155.3.1269.peg.
- Glycine + H+ + Lipoylprotein → S-Aminomethyldihydrolipoylprotein + CO2 in the cytosol. glycine-cleavage complex (EC 1.4.4.2), encoded by ECP03023083_RS17520.
- S-Aminomethyldihydrolipoylprotein + 5,6,7,8-Tetrahydrofolate → Dihydrolipolprotein + 5,10-Methylenetetrahydrofolate + Ammonium in the cytosol. glycine cleavage complex (EC 2.1.2.10), encoded by ECP03023083_RS17530 and ECP03023083_RS17525.
- Dihydrolipolprotein + NAD+ → H+ + Lipoylprotein + NADH in the cytosol. glycine-cleavage complex (EC 1.8.1.4), encoded by ECP03023083_RS01935 or (ECP03023083_RS17520 and ECP03023083_RS17525) or (ECP03023083_RS17525 and unknown genes.
- L-serine + 5,6,7,8-Tetrahydrofolate ⇌ Glycine + H2O + 5,10-Methylenetetrahydrofolate in the cytosol. Glycine Hydroxymethyltransferase, Reversible (EC 2.1.2.1), encoded by 1116155.3.3087.peg.
- Acetyl-CoA + Glycine ⇌ L-2-amino-3-oxobutanoic acid + CoA in the cytosol. glycine C-acetyltransferase (EC 2.3.1.29), encoded by 1116155.3.3582_5.peg or 1116155.3.4266_4.peg.
- NAD+ + L-threonine → L-2-amino-3-oxobutanoic acid + H+ + NADH in the cytosol. L-threonine dehydrogenase (EC 1.1.1.103), encoded by 1116155.3.4265.peg.
- L-threonine → 2-Oxobutanoate + Ammonium in the cytosol. L-Threonine Deaminase (EC 4.3.1.19), encoded by 1116155.3.3763_2.peg or 1116155.3.4469_3.peg.
- 3-Phospho-D-glycerate + NAD+ ⇌ 3-phosphonatooxypyruvate(3-) + H+ + NADH in the cytosol. 3-Phospho-D-glycerateNAD+ 2-oxidoreductase (EC 1.1.1.95), encoded by 1116155.3.5039.peg.
- 3-phosphonatooxypyruvate(3-) + L-glutamate → 2-Oxoglutarate + O-Phospho-L-serine in the cytosol. Phosphoserine Transaminase (EC 2.6.1.52), encoded by 1116155.3.1308_2.peg.
- H2O + O-Phospho-L-serine → phosphate + L-serine in the cytosol. Phosphoserine Phosphatase (L-Serine) (EC 3.1.3.3), encoded by 1116155.3.3097_6.peg or 1116155.3.5181_4.peg.
- D-serine → Ammonium + Pyruvate in the cytosol. d_Serine deaminase (EC 4.3.1.18), encoded by ECP03023083_RS14725.

Subsystem: Glycine, serine, alanine, and threonine metabolism